One subsystem of Path2Models BMID000000141614, a genome-scale metabolic model of Acetobacter pasteurianus IFO 3283-22: 2 reactions and 5 genes.
The model assigns no subsystems; reactions are grouped by the KEGG pathway of their KEGG reaction, so a group may be only a fragment of its pathway. Arrows are two-way because the pipeline did not curate directions.

reaction | equation | compartment | EC | gene rule | PMID
L-tyrosine:2-oxoglutarate aminotransferase | 2-oxoglutarate + L-tyrosine zwitterion <-> 3-(4-hydroxyphenyl)pyruvate + L-glutamate | intracellular | 2.6.1.1, 2.6.1.5, 2.6.1.57, 2.6.1.9 | APA22_19530 or APA22_19540 or APA22_20750 or APA22_23090 | -
Prephenate:NAD+ oxidoreductase(decarboxylating) | prephenate + NAD(+) <-> NADH(2-) + CO(2) + 3-(4-hydroxyphenyl)pyruvate | intracellular | 1.3.1.12, 1.3.1.43, 1.3.1.52 | APA22_02020 | -

Subsystem: Novobiocin biosynthesis